1680.104 (emmamglass/ProbioticsAndWomensHealth): Glucosinolate biosynthesis
Organism: Bifidobacterium adolescentis
6 reactions and 1 gene.
The model file names no subsystems; reactions are grouped by the subsystem or pathway that their identifiers have in BiGG, VMH, KEGG or MetaCyc, so a group may be only a fragment of its pathway.
Gene identifiers with a prefix, such as bad:BAD_0179, appear to be sequence matches in KEGG and can belong to other species.

- 2-(2'-Methylthio)ethylmalate <=> 3-(2'-Methylthio)ethylmalate in the cytosol. 2-(2'-methylthio)ethylmalate hydroxymutase (EC 5.4.4.-), encoded by bad:BAD_0179.
- 2-(7'-Methylthio)heptylmalate <=> 3-(7'-Methylthio)heptylmalate in the cytosol. 2-(3'-methylthio)heptylmalate hydroxymutase (EC 5.4.4.-), encoded by bad:BAD_0179.
- 2-(4'-Methylthio)butylmalate <=> 3-(4'-Methylthio)butylmalate in the cytosol. 2-(3'-methylthio)butylmalate hydroxymutase (EC 5.4.4.-), encoded by bad:BAD_0179.
- 2-(5'-Methylthio)pentylmalate <=> 3-(5'-Methylthio)pentylmalate in the cytosol. 2-(3'-methylthio)pentylmalate hydroxymutase (EC 5.4.4.-), encoded by bad:BAD_0179.
- 2-(6'-Methylthio)hexylmalate <=> 3-(6'-Methylthio)hexylmalate in the cytosol. 2-(3'-methylthio)hexylmalate hydroxymutase (EC 5.4.4.-), encoded by bad:BAD_0179.
- 2-(3'-Methylthio)propylmalate <=> 3-(3'-Methylthio)propylmalate in the cytosol. 2-(3'-methylthio)propylmalate hydroxymutase (EC 5.4.4.-), encoded by bad:BAD_0179.